One subsystem of 1156433.12 (emmamglass/ProbioticsAndWomensHealth), a genome-scale metabolic model of Streptococcus ilei: 15 reactions and 19 genes.
The model file names no subsystems; reactions are grouped by the subsystem or pathway that their identifiers have in BiGG, VMH, KEGG or MetaCyc, so a group may be only a fragment of its pathway.
The model names genes by KEGG entries, such as stre:GZL_03521. These are probably homologs, not this organism's own genes.

reaction | equation | compartment | EC | gene rule | PMID
NAD diphosphatase | H2O + NAD => AMP + 2 H+ + Nicotinamide ribonucleotide | cytosol | 3.6.1.22, 3.6.1.9 | stre:GZL_03521 or pet:PEIBARAKI_6324 | -
Nicotinamide-D-ribonucleotide amidohydrolase | Nicotinamide ribonucleotide + H2O <=> Nicotinate ribonucleotide + NH3 | cytosol | 3.5.1.42 | ski:D7D50_03480 | -
Nicotinate D-ribonucleotide phosphohydrolase | H2O + Nicotinate ribonucleotide => Nicotinate D-ribonucleoside + Phosphate | cytosol | 3.1.3.5 | bana:BARAN1_0251 or scf:Spaf_1712 | -
Nicotinate D-ribonucleoside:orthophosphate ribosyltransferase | Nicotinate D-ribonucleoside + Phosphate <=> H+ + Niacin + Ribose 1-phosphate | cytosol | 2.4.2.1 | sip:N597_03715 or sip:N597_03725 | -
Nicotinate Phosphoribosyltransferase | PPi + Nicotinate ribonucleotide <=> PRPP + Niacin | cytosol | 2.4.2.11 | sip:N597_01540 or aaxa:NCTC10138_01451 | -
Nicotinamidase | H2O + Nicotinamide <=> NH3 + Niacin | cytosol | 3.5.1.19, 3.5.1.4 | tep:TepRe1_1603 | -
N-Ribosylnicotinamide:orthophosphate ribosyltransferase | Phosphate + N-Ribosylnicotinamide <=> Nicotinamide + H+ + Ribose 1-phosphate | cytosol | 2.4.2.1 | sip:N597_03715 or sip:N597_03725 | -
Atp:Nicotinamide-Nucleotide Adenylyltransferase, Nucleus | ATP + Nicotinate ribonucleotide => Deamido-NAD + PPi | cytosol | 2.7.7.1, 2.7.7.18 | sip:N597_08530 or smf:Smon_0517 or mul:MUL_3692 or scp:HMPREF0833_10024 or obj:EIO64_03080 or aex:Astex_2301 | -
Deamino-NAD+ nucleotidohydrolase | H2O + Deamido-NAD <=> AMP + 2 H+ + Nicotinate ribonucleotide | cytosol | 3.6.1.22, 3.6.1.9 | stre:GZL_03521 or pet:PEIBARAKI_6324 | -
Nad(+) Synthetase | ATP + NH3 + Deamido-NAD => NAD + PPi + AMP + 2 H+ | cytosol | 6.3.1.5, 6.3.5.1 | sip:N597_01545 | -
Nicotinamide ribonucleotide phosphohydrolase | H2O + Nicotinamide ribonucleotide <=> N-Ribosylnicotinamide + Phosphate | cytosol | 3.1.3.5 | bana:BARAN1_0251 or scf:Spaf_1712 | -
ATP:N-ribosylnicotinamide 5'-phosphotransferase | ATP + N-Ribosylnicotinamide <=> ADP + H+ + Nicotinamide ribonucleotide | cytosol | 2.7.1.22 | sip:N597_08530 or smf:Smon_0517 | -
Atp:Nicotinamide-Nucleotide Adenylyltransferase, Nucleus | ATP + Nicotinamide ribonucleotide <=> NAD + PPi | cytosol | 2.7.7.1, 2.7.7.18 | sip:N597_08530 or smf:Smon_0517 or mul:MUL_3692 or scp:HMPREF0833_10024 or obj:EIO64_03080 or aex:Astex_2301 | -
Rxnbwi-19.X | ATP + NAD <=> NADP + ADP + H+ | cytosol | 2.7.1.23 | sip:N597_03990 | -
Maleamate Amidohydrolase | Maleate + NH3 <=> Maleamate + H2O | cytosol | 3.5.1.107 | mhyd:GTQ55_10270 | -

Subsystem: Nicotinate and nicotinamide metabolism